Path2Models BMID000000142584: Nicotinate and nicotinamide metabolism
Organism: Raoultella ornithinolytica B6
19 reactions and 19 genes.
The model assigns no subsystems; reactions are grouped by the KEGG pathway of their KEGG reaction, so a group may be only a fragment of its pathway. Arrows are two-way because the pipeline did not curate directions.

reaction | equation | compartment | EC | gene rule | PMID
L-aspartate:NADP+ oxidoreductase (deaminating) | H(+) + H(+) + Iminoaspartate + NADPH <-> L-aspartate(1-) + NADP(+) | intracellular | 1.4.1.21 | RORB6_22705 or RORB6_00065 | -
L-aspartate:NAD+ oxidoreductase (deaminating) | H(+) + H(+) + NADH(2-) + Iminoaspartate <-> L-aspartate(1-) + NAD(+) | intracellular | 1.4.1.21 | RORB6_22705 or RORB6_00065 | -
L-aspartate:oxygen oxidoreductase | H(+) + hydrogen peroxide + Iminoaspartate <-> dioxygen + L-aspartate(1-) | intracellular | 1.4.3.16 | RORB6_00065 or RORB6_22705 | -
deamido-NAD+:ammonia ligase (AMP-forming) | H(+) + diphosphate(3-) + AMP + NAD(+) <-> NH4(+) + ATP + deamido-NAD(2-) | intracellular | 6.3.1.5, 6.3.5.1 | RORB6_08525 | -
Deamino-NAD+ nucleotidohydrolase | H2O + deamido-NAD(2-) <-> 2 H(+) + AMP + nicotinate beta-D-ribonucleotide | intracellular | 3.6.1.22, 3.6.1.9 | RORB6_17535 | -
Nicotinate-nucleotide:pyrophosphate phosphoribosyltransferase (carboxylating) | 2 H(+) + 5-phosphoribosyl diphosphate + quinolinate(2-) <-> diphosphate(3-) + CO(2) + nicotinate beta-D-ribonucleotide | intracellular | 2.4.2.19 | RORB6_14635 | -
Nicotinate D-ribonucleotide phosphohydrolase | nicotinate beta-D-ribonucleotide + H2O <-> beta-D-ribosylnicotinate + phosphate | intracellular | 3.1.3.5 | RORB6_01110 or RORB6_12920 or RORB6_15325 or RORB6_15870 or RORB6_23775 | -
Nicotinate D-ribonucleoside:orthophosphate ribosyltransferase | H(+) + nicotinate + alpha-D-ribose 1-phosphate(2-) <-> beta-D-ribosylnicotinate + phosphate | intracellular | 2.4.2.1 | RORB6_15280 | -
ATP:nicotinamide-nucleotide adenylyltransferase | H(+) + nicotinate beta-D-ribonucleotide + ATP <-> diphosphate(3-) + deamido-NAD(2-) | intracellular | 2.7.7.1, 2.7.7.18 | RORB6_11710 | -
Deamido-NAD+:L-glutamine amido-ligase (AMP-forming) | H2O + ATP + deamido-NAD(2-) + L-glutamine zwitterion <-> H(+) + diphosphate(3-) + AMP + NAD(+) + L-glutamate | intracellular | 6.3.1.5, 6.3.5.1 | RORB6_08525 | -
NAD+ phosphohydrolase | H2O + NAD(+) <-> 2 H(+) + AMP + beta-nicotinamide D-ribonucleotide | intracellular | 3.6.1.22, 3.6.1.9, 6.5.1.2 | RORB6_17535 | -
ATP:nicotinamide-nucleotide adenylyltransferase | H(+) + ATP + beta-nicotinamide D-ribonucleotide <-> diphosphate(3-) + NAD(+) | intracellular | 2.7.7.1, 2.7.7.18 | RORB6_11710 | -
ATP:NAD+ 2'-phosphotransferase | H(+) + NADP(+) + ADP <-> ATP + NAD(+) | intracellular | 2.7.1.23 | RORB6_24540 or RORB6_05275 or RORB6_05280 or RORB6_18065 | -
NADPH:NAD+ oxidoreductase | NADPH + NAD(+) <-> NADH(2-) + NADP(+) | intracellular | 1.6.1.1, 1.6.1.2 | RORB6_18065 or RORB6_05275 or RORB6_05280 or RORB6_24540 | -
Nicotinate D-ribonucleotide:diphosphate phosphoribosyltransferase | H(+) + nicotinate + 5-phosphoribosyl diphosphate <-> diphosphate(3-) + nicotinate beta-D-ribonucleotide | intracellular | 2.4.2.11 | RORB6_10340 | -
Nicotinamide ribonucleotide phosphohydrolase | H2O + beta-nicotinamide D-ribonucleotide <-> beta-nicotinamide D-riboside + phosphate | intracellular | 3.1.3.5 | RORB6_01110 or RORB6_12920 or RORB6_15325 or RORB6_15870 or RORB6_23775 | -
N-Ribosylnicotinamide:orthophosphate ribosyltransferase | H(+) + nicotinamide + alpha-D-ribose 1-phosphate(2-) <-> beta-nicotinamide D-riboside + phosphate | intracellular | 2.4.2.1 | RORB6_15280 | -
Nicotinamide amidohydrolase | H2O + nicotinamide <-> NH4(+) + nicotinate | intracellular | 3.5.1.19 | RORB6_08665 | -
glycerone phosphate:iminosuccinate alkyltransferase (cyclizing) | Iminoaspartate + glycerone phosphate <-> 2 H2O + quinolinate(2-) + phosphate | intracellular | 2.5.1.72 | RORB6_11365 | -